Organism: Bos taurus
Category: Metabolic

## Description
A triglyceride (TG, triacylglycerol, TAG, or triacylglyceride) is an ester derived from glycerol and three fatty acids. Triglycerides are the main constituents of body fat in humans and other animals, as well as vegetable fat. They are also present in the blood to enable the bidirectional transference of adipose fat and blood glucose from the liver, and are a major component of human skin oils (Wikipedia). De novo biosynthesis of triglycerides is also known as the phosphatidic acid pathway, and it is mainly associated with the liver and adipose tissue. All membrane-localized enzymes are coloured dark green in the image. First, dihydroxyacetone phosphate (or glycerone phosphate) from glycolysis is used by the cytosolic enzyme glycerol-3-phosphate dehydrogenase [NAD(+)] to synthesize sn-glycerol 3-phosphate. Second, the mitochondrial outer membrane enzyme glycerol-3-phosphate acyltransferase esterifies an acyl-group to the sn-1 position of sn-glycerol 3-phosphate to form 1-acyl-sn-glycerol 3-phosphate (lysophosphatidic acid or LPA). The next three steps are localized to the endoplasmic reticulum membrane. The enzyme 1-acyl-sn-glycerol-3-phosphate acyltransferase converts LPA into phosphatidic acid (1,2-diacyl-sn-glycerol 3-phosphate) by esterifying an acyl-group to the sn-2 position of the glycerol backbone. Next, magnesium-dependent phosphatidate phosphatase catalyzes the conversion of phosphatidic acid into diacylglycerol. Last, the enzyme diacylglycerol O-acyltransferase synthesizes triacylglycerol from diacylglycerol and a fatty acyl-CoA.

## Steps
1. NADH + Dihydroxyacetone phosphate + Hydrogen Ion => NAD + Glycerol 3-phosphate; catalysed by Glycerol-3-phosphate dehydrogenase [NAD(+)], cytoplasmic (GPD1)
2. Linoleoyl-CoA + Glycerol 3-phosphate => Coenzyme A + LPA(18:2(9Z,12Z)/0:0); catalysed by Dihydroxyacetone phosphate acyltransferase (GNPAT)
3. Transport: LPA(18:2(9Z,12Z)/0:0) [Mitochondrial Outer Membrane] => LPA(18:2(9Z,12Z)/0:0) [Endoplasmic Reticulum Membrane]
4. Arachidonyl-CoA + LPA(18:2(9Z,12Z)/0:0) => Coenzyme A + PA(18:2(9Z,12Z)/20:4(5Z,8Z,11Z,14Z)); catalysed by 1-acyl-sn-glycerol-3-phosphate acyltransferase alpha (AGPAT1)
5. Water + PA(18:2(9Z,12Z)/20:4(5Z,8Z,11Z,14Z)) => DG(18:2(9Z,12Z)/20:4(5Z,8Z,11Z,14Z)/0:0) + Phosphate; catalysed by Lipin 1 (LPIN1)
6. DG(18:2(9Z,12Z)/20:4(5Z,8Z,11Z,14Z)/0:0) + Eicosatetraenoyl-CoA => Coenzyme A + TG(18:2(9Z,12Z)/20:4(5Z,8Z,11Z,14Z)/20:4(8Z,11Z,14Z,17Z)); catalysed by Diacylglycerol O-acyltransferase 1 (DGAT1)

## Linked pathways
Glycolysis via Dihydroxyacetone phosphate

## Proteins
Glycerol-3-phosphate dehydrogenase [NAD(+)], cytoplasmic (GPD1, Q5EA88); Dihydroxyacetone phosphate acyltransferase (GNPAT, A4IF87); Lipin 1 (LPIN1, E1BPE8); Diacylglycerol O-acyltransferase 1 (DGAT1, Q8MK44); 1-acyl-sn-glycerol-3-phosphate acyltransferase alpha (AGPAT1, Q95JH2)

## Metabolites
Arachidonyl-CoA; Coenzyme A; DG(18:2(9Z,12Z)/20:4(5Z,8Z,11Z,14Z)/0:0); Dihydroxyacetone phosphate; Eicosatetraenoyl-CoA; Glycerol 3-phosphate; Hydrogen Ion; LPA(18:2(9Z,12Z)/0:0); Linoleoyl-CoA; NAD; NADH; PA(18:2(9Z,12Z)/20:4(5Z,8Z,11Z,14Z)); Phosphate; TG(18:2(9Z,12Z)/20:4(5Z,8Z,11Z,14Z)/20:4(8Z,11Z,14Z,17Z)); Water

Pathway: De Novo Triacylglycerol Biosynthesis TG(18:2(9Z,12Z)/20:4(5Z,8Z,11Z,14Z)/20:4(8Z,11Z,14Z,17Z)) (SMP0075534, PW076550)